The Consensus Genome-Scale Metabolic Model of Yeast (SysBioChalmers/workshops): Fatty acid biosynthesis
Organism: Saccharomyces cerevisiae S288C
35 reactions and 13 genes.

reaction | equation | compartment | EC | gene rule | PMID
acetyl-Coa carboxylase | acetyl-CoA + ATP + bicarbonate → ADP + H+ + malonyl-CoA + phosphate | mitochondrion | 6.3.4.14, 6.4.1.2 | HFA1 [YMR207C] | -
malonyl-CoA-ACP transacylase | malonyl-CoA + ACP1 ⇌ carboxyacetyl-ACP + CoA | mitochondrion | 2.3.1.39 | ACP1 [YKL192C] and MCT1 [YOR221C] | -
B-ketoacyl-ACP synthase (acetoacetyl-ACP) | acetyl-ACP + carboxyacetyl-ACP + H+ → CO2 + ACP1 + acetoacetyl-ACP | mitochondrion | 2.3.1.41 | CEM1 [YER061C] and ACP1 [YKL192C] | -
3-oxoacyl-ACP reductase (3-hydroxybutanoyl-ACP) | H+ + NADPH + acetoacetyl-ACP → NADP(+) + 3-hydroxybutanoyl-ACP | mitochondrion | 1.1.1.100 | OAR1 [YKL055C] | -
B-ketoacyl-ACP synthase (3-oxo-hexanoyl-ACP) | carboxyacetyl-ACP + H+ + butanoyl-ACP → CO2 + ACP1 + 3-oxo-hexanoyl-ACP | mitochondrion | 2.3.1.41 | CEM1 [YER061C] and ACP1 [YKL192C] | -
3-oxoacyl-ACP reductase (3-hydroxyhexanoyl-ACP) | H+ + NADPH + 3-oxo-hexanoyl-ACP → NADP(+) + 3-hydroxyhexanoyl-ACP | mitochondrion | 1.1.1.100 | OAR1 [YKL055C] | -
B-ketoacyl-ACP synthase (3-oxo-octanoyl-ACP) | carboxyacetyl-ACP + H+ + hexanoyl-ACP → CO2 + ACP1 + 3-oxo-octanoyl-ACP | mitochondrion | 2.3.1.41 | CEM1 [YER061C] and ACP1 [YKL192C] | -
3-oxoacyl-ACP reductase (3-hydroxyoctanoyl-ACP) | H+ + NADPH + 3-oxo-octanoyl-ACP → NADP(+) + 3-hydroxyoctanoyl-ACP | mitochondrion | 1.1.1.100 | OAR1 [YKL055C] | -
acetyl-CoA carboxylase, reaction | acetyl-CoA + ATP + bicarbonate → ADP + H+ + malonyl-CoA + phosphate | cytoplasm | 6.3.4.14 | BPL1 [YDL141W] and ACC1 [YNR016C] | -
fatty-acyl-CoA synthase (n-C16:0CoA) | acetyl-CoA + 21 H+ + 7 malonyl-CoA + 14 NADPH → 7 CO2 + 7 CoA + 7 H2O + 14 NADP(+) + palmitoyl-CoA | cytoplasm | 2.3.1.86 | FAS1 [YKL182W] and FAS2 [YPL231W] | -
fatty-acyl-CoA synthase (n-C18:0CoA) | acetyl-CoA + 24 H+ + 8 malonyl-CoA + 16 NADPH → 8 CO2 + 8 CoA + 8 H2O + 16 NADP(+) + stearoyl-CoA | cytoplasm | 2.3.1.86 | FAS1 [YKL182W] and FAS2 [YPL231W] | -
fatty-acid--CoA ligase (decanoate) | ATP + CoA + decanoate ⇌ AMP + decanoyl-CoA + diphosphate | peroxisome | 6.2.1.3 | FAA2 [YER015W] | -
fatty-acid--CoA ligase (dodecanoate) | ATP + CoA + laurate ⇌ AMP + diphosphate + lauroyl-CoA | peroxisome | 6.2.1.3 | FAA2 [YER015W] | -
fatty-acid--CoA ligase (hexadecanoate) | ATP + CoA + palmitate ⇌ AMP + diphosphate + palmitoyl-CoA | peroxisome | 6.2.1.3 | FAA2 [YER015W] | -
fatty-acid--CoA ligase (octanoate) | ATP + CoA + octanoate ⇌ AMP + diphosphate + octanoyl-CoA | peroxisome | 6.2.1.3 | FAA2 [YER015W] | -
fatty-acid--CoA ligase (tetradecanoate) | ATP + CoA + myristate ⇌ AMP + diphosphate + myristoyl-CoA | peroxisome | 6.2.1.3 | FAA2 [YER015W] | -
fatty-acid--CoA ligase (dodecanoate), ER membrane | CoA + ATP + laurate ⇌ lauroyl-CoA + AMP + diphosphate | endoplasmic reticulum membrane | 6.2.1.3 | FAA1 [YOR317W] | -
fatty-acid--CoA ligase (tetradecanoate), ER membrane | CoA + ATP + myristate ⇌ myristoyl-CoA + AMP + diphosphate | endoplasmic reticulum membrane | 6.2.1.3 | FAA4 [YMR246W] or FAA1 [YOR317W] | -
fatty-acid--CoA ligase (hexadecanoate), ER membrane | CoA + ATP + palmitate ⇌ palmitoyl-CoA + AMP + diphosphate | endoplasmic reticulum membrane | 6.2.1.3 | FAA4 [YMR246W] or FAA1 [YOR317W] | -
fatty-acid--CoA ligase (hexadecenoate), ER membrane | CoA + ATP + palmitoleate ⇌ palmitoleoyl-CoA(4-) + AMP + diphosphate | endoplasmic reticulum membrane | 6.2.1.3 | FAA4 [YMR246W] or FAA1 [YOR317W] | -
fatty-acid--CoA ligase (octadecanoate), ER membrane | CoA + ATP + stearate ⇌ stearoyl-CoA + AMP + diphosphate | endoplasmic reticulum membrane | 6.2.1.3 | FAA4 [YMR246W] or FAA1 [YOR317W] | -
fatty-acid--CoA ligase (octadecenoate), ER membrane | CoA + ATP + oleate ⇌ oleoyl-CoA + AMP + diphosphate | endoplasmic reticulum membrane | 6.2.1.3 | FAA4 [YMR246W] or FAA1 [YOR317W] | -
fatty-acid--CoA ligase (dodecanoate), lipid particle | CoA + ATP + laurate ⇌ diphosphate + AMP + lauroyl-CoA | lipid particle | 6.2.1.3 | FAA1 [YOR317W] | -
fatty-acid--CoA ligase (tetradecanoate), lipid particle | CoA + ATP + myristate ⇌ diphosphate + AMP + myristoyl-CoA | lipid particle | 6.2.1.3 | FAA4 [YMR246W] or FAA1 [YOR317W] | -
fatty-acid--CoA ligase (hexadecanoate), lipid particle | CoA + ATP + palmitate ⇌ diphosphate + AMP + palmitoyl-CoA | lipid particle | 6.2.1.3 | FAA4 [YMR246W] or FAA1 [YOR317W] | -
fatty-acid--CoA ligase (hexadecenoate), lipid particle | CoA + ATP + palmitoleate ⇌ diphosphate + AMP + palmitoleoyl-CoA(4-) | lipid particle | 6.2.1.3 | FAA4 [YMR246W] or FAA1 [YOR317W] | -
fatty-acid--CoA ligase (octadecanoate), lipid particle | CoA + ATP + stearate ⇌ diphosphate + AMP + stearoyl-CoA | lipid particle | 6.2.1.3 | FAA4 [YMR246W] or FAA1 [YOR317W] | -
fatty-acid--CoA ligase (octadecenoate), lipid particle | CoA + ATP + oleate ⇌ diphosphate + AMP + oleoyl-CoA | lipid particle | 6.2.1.3 | FAA4 [YMR246W] or FAA1 [YOR317W] | -
fatty-acid--CoA ligase (hexadecenoate), peroxisome | ATP + CoA + palmitoleate ⇌ AMP + diphosphate + palmitoleoyl-CoA(4-) | peroxisome | 6.2.1.3 | FAA2 [YER015W] | -
fatty-acid--CoA ligase (octadecanoate), peroxisome | ATP + CoA + stearate ⇌ AMP + diphosphate + stearoyl-CoA | peroxisome | 6.2.1.3 | FAA2 [YER015W] | -
fatty-acid--CoA ligase (octadecenoate), peroxisome | ATP + CoA + oleate ⇌ AMP + diphosphate + oleoyl-CoA | peroxisome | 6.2.1.3 | FAA2 [YER015W] | -
fatty-acid--CoA ligase (arachidate), cell envelope | ATP + CoA + arachidate ⇌ AMP + diphosphate + icosanoyl-CoA | cell envelope | 6.2.1.3 | FAA3 [YIL009W] | -
fatty-acid--CoA ligase (behenate), cell envelope | ATP + CoA + behenate ⇌ AMP + diphosphate + docosanoyl-CoA | cell envelope | 6.2.1.3 | FAA3 [YIL009W] | -
fatty-acid--CoA ligase (lignoceric acid), cell envelope | ATP + CoA + lignoceric acid ⇌ AMP + diphosphate + tetracosanoyl-CoA | cell envelope | 6.2.1.3 | FAA3 [YIL009W] | -
fatty-acid--CoA ligase (cerotic acid), cell envelope | ATP + CoA + cerotic acid ⇌ AMP + diphosphate + hexacosanoyl-CoA | cell envelope | 6.2.1.3 | FAA3 [YIL009W] | -

Genes: HFA1, BPL1, ACC1, FAA2, ACP1, MCT1, FAS1, FAS2, CEM1, OAR1, FAA1, FAA4, FAA3